Reactions with no subsystem in Neisseria gonorrhoeae NG-k51.05
Subsystem of 1247414.3 (emmamglass/PATHGENN), a genome-scale metabolic model of Neisseria gonorrhoeae NG-k51.05. It holds 84 reactions and 89 genes.
Gene identifiers with a prefix, such as non:NOS3756_29020, appear to be sequence matches in KEGG and can belong to other species.

reaction | equation | compartment | EC | gene rule | PMID
rxn02875_c: N-Acetylmuramoyl-Ala amidohydrolase | N-Acetylmuramoyl-Ala + H2O <-> N-Acetyl-D-muramoate + L-Alanine | cytosol | 3.5.1.28 | non:NOS3756_29020 or roc:HF520_02550 or ngk:NGK_1784 or dwd:DSCW_07450 or rli:RLO149_c011420 or top:TOPB45_0428 | -
protein_rxn: Protein biosynthesis | 0.5 L-Alanine + 0.25 L-Arginine + 0.5 L-Asparagine + 0.5 L-Aspartate + 0.05 L-Cysteine + 0.25 L-Glutamine + 0.5 L-Glutamate + 0.5 Glycine + 0.05 L-Histidine + 0.5 L-Isoleucine + 0.5 L-Leucine + 0.5 L-Lysine + 0.25 L-Methionine + 0.5 L-Phenylalanine + 0.25 L-Proline + 0.5 L-Serine + 0.5 L-Threonine + 0.05 L-Tryptophan + 0.25 L-Tyrosine + 0.5 L-Valine + H2O + 20 ATP -> Protein biosynthesis + 20 ADP + 20 Phosphate | cytosol | - | - | -
biomass_GmNeg: Biomass Reaction | 0.4 Protein biosynthesis + 0.15 RNA transcription + 0.05 DNA replication + 0.05 Lipid + 0.2 Cofactor Pool + 20 H2O + 20 ATP -> Biomass + 20 ADP + 20 Phosphate | cytosol | - | - | -
rxn06429_c: NADH:(quinone-acceptor) oxidoreductase | Vitamin K + NADH + H+ <-> Reduced Vitamin K + NAD | cytosol | 1.6.5.2 | esj:SJ05684_b55300 or dat:HRM2_16600 or nsf:FAH66_09995 or meth:MBMB1_1731 | -
rxn33884_c: Cytochrome C Oxidase | O2 + 4 Cytochrome c2+ + 4 H+ <-> 4 Cytochrome c3+ + 2 H2O | cytosol | 1.7.2.1, 1.9.3.1 | hhy:Halhy_4875 or sdn:Sden_3517 or abs:AZOBR_p440047 or vim:GWK91_14365 | -
rxn31385_c: Ferrocytochrome C Oxygen Oxidoreductase | 3 O2 + 12 H+ + 4 Cytochrome c2+ <-> 6 H2O + 4 Cytochrome c3+ | cytosol | - | - | -
rxn34626_c: (S)-2-Acetolactate pyruvate-lyase (carboxylating) | 2-Hydroxyethyl-ThPP + Pyruvate <-> (2S)-2-hydroxy-2-methyl-3-oxobutanoate + TPP | cytosol | 2.2.1.6 | nme:NMB1576 or rub:GBA63_11955 or ngk:NGK_0273 | -
rxn31792_c: (S)-2-Aceto-2-hydroxybutanoate pyruvate-lyase (carboxylating) | 2-Oxobutyrate + 2-Hydroxyethyl-ThPP <-> 2-Aceto-2-hydroxybutanoate + TPP | cytosol | 2.2.1.6 | nme:NMB1576 or rub:GBA63_11955 or ngk:NGK_0273 | -
rxn33391_c: 2-Acetolactate pyruvate-lyase (carboxylating) | Pyruvate + 2-Hydroxyethyl-ThPP <-> TPP + ALCTT | cytosol | 2.2.1.6 | nme:NMB1576 or rub:GBA63_11955 or ngk:NGK_0273 | -
rxn35454_c: (FeFe)-hydrogenase | 2 Reducedferredoxin + 2 H+ <-> 2 Oxidizedferredoxin + H2 | cytosol | 1.12.7.2, 1.12.99.- | thg:TCELL_1277 or emi:Emin_1130 | -
rxn31312_c: 2-oxoglutarate synthase | CO2 + H+ + Succinyl-CoA + Reducedferredoxin <-> CoA + 2-Oxoglutarate + Oxidizedferredoxin | cytosol | 1.2.7.3 | vdi:Vdis_2275 | -
rxn31548_c: E 4 Hydroxy 3 Methylbut 2 En 1 Yl Diphosphate Oxidized Ferredoxin Oxidoreductase Hydrating | 10 H+ + 5 2-C-methyl-D-erythritol2-4-cyclodiphosphate + 2 Reducedferredoxin <-> 5 H2O + 5 1-Hydroxy-2-methyl-2-butenyl 4-diphosphate + 2 Oxidizedferredoxin | cytosol | - | - | -
rxn03282_c: rxn03282 | 5beta-Cholestane-3alpha,7alpha,26-triol + NAD <-> 3alpha,7alpha-Dihydroxy-5beta-cholestan-26-al + NADH + H+ | cytosol | 1.1.1.1 | std:SPPN_10495 | -
rxn03372_c: ATP:adenylylsulfate 3'-phosphotransferase | ATP + Adenylylselenate <-> 3'-Phosphoadenylylselenate + ADP + H+ | cytosol | 2.7.1.25 | rpa:RPA0753 or taz:TREAZ_1731 or brk:CWS35_01960 or sno:Snov_3279 or pmob:HG718_01310 | -
rxn31408_c: Hydrogen Sulfide Nadp Oxidoreductase | H2S + 3 H2O + NADP <-> Sulfite + NADPH + 5 H+ | cytosol | - | sse:Ssed_3767 or ngk:NGK_1002 or bmyc:DJ92_1849 or nla:NLA_9880 or ngk:NGK_1000 or ngk:NGK_1003 or rpc:RPC_0660 | -
rxn33241_c: O3-Acetyl-L-serine acetate-lyase (adding hydrogen sulfide) | O-Acetyl-L-serine + H2S2O3 + trdrd <-> Acetate + H+ + Sulfite + L-Cysteine + trdox | cytosol | 2.5.1.47, 2.5.1.49 | pfla:Pflav_073950 or salo:EF888_15515 or ngk:NGK_0494 | -
rxn04051_c: precorrin-6Y C5,15-methyltransferase (decarboxylating) | Cobalt-precorrin 6B + 2 S-Adenosyl-L-methionine <-> Cobalt-precorrin 8 + CO2 + 2 S-Adenosyl-homocysteine + H+ | cytosol | 2.1.1.132 | tah:SU86_006525 or step:IC006_1623 or hpar:AL518_20325 | -
rxn14216_c: S-adenosyl-L-methionine:tRNA 5-methylaminomethyl-2-thiouridinemethyltransferase | tRNA containing 5-aminomethyl-2-thiouridine + S-Adenosyl-L-methionine <-> tRNA containing 5-methylaminomethyl-2-thiouridylate + S-Adenosyl-homocysteine + H+ | cytosol | 2.1.1.61 | aqs:DKK66_00210 | -
rxn38078_c: Dihydrolipoamide Dehydrogenase | Dihydrolipoamide + NAD <-> Lipoamide + NADH + H+ | cytosol | 1.8.1.4 | ngk:NGK_0885 or ngk:NGK_0874 or ngk:NGK_1362 | -
rxn38276_c: PYRUVATEDECARB-RXN | Pyruvate + H+ + Lipoamide -> CO2 + S-Acetyldihydrolipoamide | cytosol | 1.2.4.1 | ngo:NGO0565 | -
rxn30541_c: 3-Methyl-2-Oxobutanoate:Lipoamide Oxidoreductase(Decarboxylating And Acceptor-2-Methylpropanoylating) | H+ + 3-Methyl-2-oxobutanoate + Lipoamide -> S-(2-Methylpropionyl)-dihydrolipoamide + CO2 | cytosol | 1.2.4.4 | sta:STHERM_c19760 | -
rxn31250_c: 2-oxoisovalerate dehydrogenase, putative / 3-methyl-2-oxobutanoate dehydrogenase, putative / branched-chain alpha-keto acid dehydrogenase E1 alpha subunit, putative | 2-Oxo-3-methylvalerate + H+ + Lipoamide <-> S-(2-Methylbutanoyl)-dihydrolipoamide + CO2 | cytosol | 1.2.4.4 | sta:STHERM_c19760 | -
rxn13976_c: tRNA containing 5-carboxymethylaminomethyl-2-thiouridine:oxygenoxidoreductase | tRNA containing cnm5s2U + H2O + O2 <-> Glyoxalate + tRNA containing 5-aminomethyl-2-thiouridine + H2O2 | cytosol | 1.5.3.- | aqs:DKK66_00210 | -
rxn31397_c: Methanol Hydrogen Peroxide Oxidoreductase | Methanol + H2O2 -> Formaldehyde + 2 H2O | cytosol | 1.11.1.21, 1.11.1.6, 1.11.1.7 | ngk:NGK_2512 | -
rxn03264_c: Atp:L-Selenomethione S-Adenosyltransferase | Selenomethionine + H2O + ATP <-> Se-Adenosylselenomethionine + Phosphate + PPi + H+ | cytosol | 2.5.1.6 | ngk:NGK_0150 | -
rxn35355_c: Glucose 6-Phosphate Dehydrogenase (G6P-A) | 6-O-phosphonato-alpha-D-glucopyranose + NADP <-> NADPH + H+ + 6-phospho-D-glucono-1-5-lactone | cytosol | 1.1.1.49 | ngk:NGK_1174 | -
rxn26310_c: Pled | 2 GTP <-> cdiGMP + 2 PPi + 2 H+ | cytosol | 2.7.7.65 | cap:CLDAP_13880 or ccro:CMC5_062170 or pep:AQ505_20000 | -
rxn20161_c: Malate Oxidase | O2 + L-Malate -> H2O2 + Oxaloacetate | cytosol | 1.1.3.3 | art:Arth_2549 or ngo:NGO1980 or acti:UA75_05545 | -
rxn32605_c: dTDPglucose 4-epimerase | dTDPglucose <-> dTDP-galactose | cytosol | 5.1.3.2 | fbt:D770_06270 or nmz:NMBNZ0533_0083 or ngo:NGO1896 | -
rxn16221_c: CTP:tRNA cytidylyltransferase | tRNA with a 3' cytidine + CTP <-> tRNA with a 3' CC + PPi + H+ | cytosol | 2.7.7.72 | bbat:Bdt_1797 or ngk:NGK_1115 | -
rxn16223_c: ATP:tRNA adenylyltransferase | tRNA with a 3' CC + ATP <-> tRNA with a 3' CCA end + PPi + H+ | cytosol | 2.7.7.72 | bbat:Bdt_1797 or ngk:NGK_1115 | -
rxn15882_c: ATP:N-acetyl-D-glucosamine 1-phosphotransferase | N-Acetyl-beta-D-glucosamine + ATP <-> 2-acetamido-2-deoxy-1-O-phosphonato-alpha-D-glucopyranose + ADP + H+ | cytosol | 2.7.1.162 | ret:RHE_CH00029 or mro:MROS_1678 or ngo:NGO1716 | -
rxn35518_c: Aconitate Hydratase, Glyoxysome | Citrate <-> Isocitrate | cytosol | 4.2.1.3 | ngo:NGO1231 or mhas:MHAS_02118 or afa:UZ73_16120 | -
rxn37889_c: 1.3.1.10-RXN | Acyl-[acyl-carrier protein] + NADP <-> trans-2,3-Dehydroacyl-[acyl-carrier protein] + NADPH + H+ | cytosol | 1.3.1.10, 1.3.1.104, 1.3.1.39 | nme:NMB0336 | -
rxn06817_c: (5-L-Glutamyl)-Peptide:Se-Methylselenocysteine 5-Glutamyltransferase | Se-Methylselenocysteine + (5-L-Glutamyl)-peptide <-> 5-L-Glutamyl-Se-methylselenocysteine + Peptide | cytosol | 2.3.2.2 | ngk:NGK_0941 or nmd:NMBG2136_1006 | -
rxn31675_c: gamma-glutamyltranspeptidase family protein | Leukotriene C4 + H2O <-> LTD4 + 2-Aminoglutaric acid | cytosol | 2.3.2.2 | ngk:NGK_0941 or nmd:NMBG2136_1006 | -
rxn31443_c: Gamma Glutamyl Beta Aminopropiononitrile Amidohydrolase | 2-Aminoglutaric acid + H+ + L-3-Cyanoalanine -> gamma-Glutamyl-3-aminopropiononitrile + H2O + CO2 | cytosol | - | ngk:NGK_0941 or nmd:NMBG2136_1006 | -
rxn16520_c: UDP-N-acetyl-D-glucosamine:protein-O-beta-N-acetyl-D-glucosaminyl transferase | [Protein]-L-serine + UDP-N-acetylglucosamine <-> [Protein]-3-O-(N-acetyl-D-glucosaminyl)-L-serine + UDP | cytosol | 2.4.1.255 | app:CAP2UW1_1847 | -
rxn31528_c: Protein N6 Octanoyl Lysine Sulfur Sulfurtransferase | 2 S + Protein N6-(octanoyl)lysine + S-Adenosyl-L-methionine <-> Protein N6-(lipoyl)lysine + L-Methionine + H+ + 5'-Deoxyadenosine | cytosol | - | ngo:NGO0793 | -
rxn16495_c: 15-cis-phytoene:plastoquinone oxidoreductase | 2 Plastoquinone + 15-cis-Phytoene <-> (6E,10Z,12E,14E,16Z,18E,20E,22Z,26E)-2,6,10,14,19,23,27,31-octamethyldotriaconta-2,6,10,12,14,16,18,20,22,26,30-undecaene + 2 Plastoquinol | cytosol | 1.3.5.5 | sva:SVA_2656 | -
rxn32292_c: R07510 | 15-cis-Phytoene -> 9,9'-Di-cis-zeta-carotene + 4 H+ | cytosol | 1.14.99.- | sva:SVA_2656 | -
rxn14132_c: [enzyme]-S-sulfanylcysteine:tRNA-uridine sulfurtransferase(ATP-hydrolysing) | tRNA uridine + C15812 + ATP <-> tRNA containing s2U + C15811 + PPi + AMP | cytosol | 2.8.1.4 | rxy:Rxyl_1354 or ngk:NGK_0298 | -
rxn28381_c: Histidinol dehydrogenase | H2O + 2 NAD + L-Histidinol <-> 2 NADH + 3 H+ + L-Histidine | cytosol | 1.1.1.23 | ngo:NGO1240 | -
rxn08458_c: Fadh2:Nad+ Oxidoreductase | NADH + FAD + H+ <-> NAD + FADH2 | cytosol | 1.5.1.37 | ngo:NGO0059 or lje:BUE77_07795 | -
rxn08521_c: Reduced-Riboflavin:Nad+ Oxidoreductase | NADH + 2 H+ + Riboflavin <-> Reduced riboflavin + NAD | cytosol | 1.5.1.30, 1.5.1.41 | ngo:NGO0059 or lje:BUE77_07795 | -
rxn11663_c: 4-(phosphonooxy)threonine:NAD oxidoreductase | NAD + 4-(Phosphonooxy)-threonine -> NADH + CO2 + 3-Amino-2-oxopropyl phosphate | cytosol | 1.1.1.262 | ngk:NGK_2488 | -
rxn16485_c: UDP-glucose:ditrans,octacis-undecaprenyl-phosphate glucose phosphotransferase | (2Z,6Z,10Z,14Z,18Z,22Z,26Z,30Z,34E,38E)-3,7,11,15,19,23,27,31,35,39,43-undecamethyltetratetraconta-2,6,10,14,18,22,26,30,34,38,42-undecaen-1-yl phosphate + UDP-glucose <-> alpha-D-Glucopyranosyl-diphospho-ditrans,octacis-undecaprenol + UMP | cytosol | 2.7.8.31 | met:M446_4990 | -
rxn31437_c: Nicotinate Nucleotide Pyrophosphate Phosphoribosyltransferase Carboxylating | H+ + 5 PRPP + 3 Quinolinate -> 13 CO + 6 PPi + 3 Nicotinate ribonucleotide | cytosol | - | ngo:NGO1565 | -
rxn12059_c: Plastoquinol:oxidized-plastocyanin oxidoreductase | Plastoquinol-9 + 2 Oxidized plastocyanin <-> Plastoquinone A + 2 Reduced plastocyanin + 2 H+ | cytosol | 1.10.9.1 | syw:SYNW1841 | -
rxn11995_c: Plastoquinol:oxidized-plastocyanin oxidoreductase | Plastoquinol-1 + 2 Oxidized plastocyanin <-> Plastoquinone-1 + 2 H+ + 2 Reduced plastocyanin | cytosol | 1.10.9.1 | syw:SYNW1841 | -
rxn06485_c: tRNA-guanine:queuine tRNA-ribosyltransferase | Base Q + tRNA guanine <-> tRNA queuine + Guanine | cytosol | 2.4.2.29 | ngo:NGO0294 or psf:PSE_3210 | -
rxn06522_c: Monocarboxylic acid amide amidohydrolase | Monocarboxylic acid amide + H2O <-> NH3 + Carboxylic acid | cytosol | 3.5.1.4 | vei:Veis_0353 | -
rxn32810_c: 3'(2'),5'-BISPHOSPHATE-NUCLEOTIDASE-RXN | H2O + Adenosine 3-5-bisphosphate -> Phosphate + AMP | cytosol | 3.1.3.7 | ngk:NGK_0119 or dal:Dalk_2742 | -
rxn06741_c: Udp-N-Acetyl-D-Galactosamine:D-Glucuronyl-N-Acetyl-1,3-Beta-D-Galactosaminylproteoglycan Beta-1,4-N-Acetylgalactosaminyltransferase | D-Glucuronyl-N-acetyl-1,3-beta-D-galactosaminylproteoglycan + UDP-N-acetyl-D-galactosamine <-> N-Acetyl-beta-D-galactosaminyl-1,4-beta-D-glucuronyl-N-acetyl-1,3- beta-D-galactosaminylproteoglycan + UDP | cytosol | 2.4.1.175 | ifl:C1H71_08995 | -
rxn07241_c: Alpha-D-Glucuronate:N-Acetyl-Beta-D-Galactosaminyl-(1->4)-Beta-D-Glucuronosyl-Proteoglycan 3-Beta-Glucuronosyltransferase | N-Acetyl-beta-D-galactosaminyl-(1->4)-beta-D- glucuronosylproteoglycan + UDPglucuronate <-> beta-D-Glucuronosyl-(1->3)-N-acetyl-beta-D-galactosaminyl-(1->4)- beta-D-glucuronosylproteoglycan + UDP | cytosol | 2.4.1.226 | ifl:C1H71_08995 | -
rxn10106_c: Fatty acid oxidation (octadecanoate) | 8 NADH + PPi + AMP + 9 Acetyl-CoA + 9 H+ + 8 FADH2 -> ocdca + 8 H2O + ATP + 8 NAD + 9 CoA + 8 FAD | cytosol | - | - | -
rxn09128_c: Phospholipase A1 (phosphatidate, n-C18:0) (periplasm) | 1,2-dioctadecanoyl-sn-glycerol 3-phosphate + H2O <-> 2-octadecanoyl-sn-glycerol 3-phosphate + H+ + ocdca | cytosol | 3.1.1.32 | - | -
rxn08822_c: Lysophospholipase L2 (2-acylglycerophosphotidate, n-C18:0) | H2O + 2-octadecanoyl-sn-glycerol 3-phosphate <-> 2 H+ + Glycerol-3-phosphate + ocdca | cytosol | 3.1.1.5 | - | -
rxn09109_c: Phosphatidylglycerol synthase (n-C14:0) | CDP-1,2-ditetradecanoylglycerol + Glycerol-3-phosphate <-> Phosphatidylglycerophosphate ditetradecanoyl + CMP | cytosol | 2.7.8.5 | - | -
lipid_rxn: Lipid composition | 0.005 Diglucosyl-1,2 dipalmitoylglycerol + 0.005 Diglucosyl-1,2 dimyristoylglycerol + 0.005 Phosphatidylglycerophosphate ditetradecanoyl + 0.005 Phosphatidylglycerophosphate dihexadecanoyl + 0.005 Phosphatidylglycerol dioctadecanoyl + 0.005 Monoglucosyl-1,2 dipalmitoylglycerol + 0.005 Monoglucosyl-1,2 dimyristoylglycerol -> Lipid | cytosol | - | - | -
rxn08547_c: glycerol-3-phosphate acyltransferase (C14:0) | Glycerol-3-phosphate + Myristoyl-ACP <-> 1-tetradecanoyl-sn-glycerol 3-phosphate + ACP | cytosol | 2.3.1.15 | - | -
rxn08084_c: 1-tetradecanoyl-sn-glycerol 3-phosphate O-acyltransferase (n-C14:0) | 1-tetradecanoyl-sn-glycerol 3-phosphate + H+ + Myristoyl-ACP <-> 1,2-ditetradecanoyl-sn-glycerol 3-phosphate + ACP | cytosol | 2.3.1.51 | - | -
rxn08295_c: diacylglycerol kinase (n-C14:0) | ATP + 1,2-Diacyl-sn-glycerol ditetradecanoyl <-> ADP + 1,2-ditetradecanoyl-sn-glycerol 3-phosphate | cytosol | 2.7.1.107 | - | -
rxn08200_c: CDP-Diacylglycerol pyrophostatase (n-C14:0) | CDP-1,2-ditetradecanoylglycerol + H2O <-> CMP + H+ + 1,2-ditetradecanoyl-sn-glycerol 3-phosphate | cytosol | 3.6.1.26 | - | -
rxn08820_c: Lysophospholipase L2 (2-acylglycerophosphotidate, n-C16:0) | H2O + 2-hexadecanoyl-sn-glycerol 3-phosphate <-> 2 H+ + Glycerol-3-phosphate + Palmitate | cytosol | 3.1.1.5 | - | -
rxn09111_c: Phosphatidylglycerol synthase (n-C16:0) | Glycerol-3-phosphate + CDP-1,2-dihexadecanoylglycerol <-> Phosphatidylglycerophosphate dihexadecanoyl + CMP | cytosol | 2.7.8.5 | - | -
rxn09126_c: Phospholipase A1 (phosphatidate, n-C16:0) (periplasm) | 1,2-dihexadecanoyl-sn-glycerol 3-phosphate + H2O <-> 2-hexadecanoyl-sn-glycerol 3-phosphate + H+ + Palmitate | cytosol | 3.1.1.32 | - | -
rxn00339_c: L-Aspartate:ammonia ligase (ADP-forming) | ATP + NH3 + L-Aspartate -> L-Asparagine + ADP + Phosphate + H+ | cytosol | 6.3.1.4 | - | -
rxn10281_c: myristoyl-UDP-glucosyltransferase (monoglucosyl) | 1,2-Diacyl-sn-glycerol ditetradecanoyl + UDP-glucose <-> Monoglucosyl-1,2 dimyristoylglycerol + UDP | cytosol | - | - | -
rxn10272_c: myristoyl-UDP-glucosyltransferase (diglucosyl) | UDP-glucose + Monoglucosyl-1,2 dimyristoylglycerol <-> UDP + Diglucosyl-1,2 dimyristoylglycerol | cytosol | - | - | -
dna_rxn: DNA replication | dATP + 0.5 dCTP + TTP + 0.5 dGTP + 4 ATP + H2O -> DNA replication + 4 ADP + 4 Phosphate + PPi | cytosol | - | - | -
rxn08202_c: CDP-Diacylglycerol pyrophostatase (n-C16:0) | CDP-1,2-dihexadecanoylglycerol + H2O <-> CMP + H+ + 1,2-dihexadecanoyl-sn-glycerol 3-phosphate | cytosol | 3.6.1.26 | - | -
rxn34879_c: diacylglycerol kinase (n-C16:0) | ATP + 1,2-Diacyl-sn-glycerol dihexadecanoyl <-> ADP + 1,2-dihexadecanoyl-sn-glycerol 3-phosphate | cytosol | 2.7.1.107 | - | -
rxn10104_c: Fatty acid oxidation (n-C16:0) | 7 NADH + PPi + AMP + 8 Acetyl-CoA + 8 H+ + 7 FADH2 -> 7 H2O + ATP + 7 NAD + 8 CoA + 7 FAD + Palmitate | cytosol | - | - | -
rxn10280_c: palmitoyl-UDP-glucosyltransferase (monoglucosyl) | 1,2-Diacyl-sn-glycerol dihexadecanoyl + UDP-glucose <-> Monoglucosyl-1,2 dipalmitoylglycerol + UDP | cytosol | - | - | -
rxn10271_c: palmitoyl-UDP-glucosyltransferase (diglucosyl) | UDP-glucose + Monoglucosyl-1,2 dipalmitoylglycerol <-> UDP + Diglucosyl-1,2 dipalmitoylglycerol | cytosol | - | - | -
rna_rxn: RNA transcription | 0.5 CTP + 0.5 UTP + 2 ATP + 0.5 GTP + H2O -> RNA transcription + 2 ADP + 2 Phosphate + PPi | cytosol | - | - | -
rxn14184_c: nitrite oxidase | O2 + 2 Nitrite -> 2 Nitrate + 2 H+ | cytosol | - | - | -
cofactor_rxn: Cofactor Pool | 0.005 K+ + 0.005 BIOT + 0.005 PAN + 0.005 Pyridoxol + 0.005 Folate + 0.005 Nicotinamide + 0.005 ABEE + 0.005 Riboflavin + 0.005 Thiamin + 0.005 Co2+ + 0.005 Mn2+ + 0.005 Mg + 0.005 Na+ + 0.005 Ca2+ + 0.005 Fe2+ + 0.005 Cl- + 0.005 Acetyl-CoA + 0.0005 CoA + 0.0005 FAD + 0.005 NAD + 0.005 NADH + 0.005 NADP + 0.005 NADPH + 0.005 ATP + 0.005 ADP + 0.5 Phosphate + 0.005 PPi + 0.005 GTP + 0.005 GDP -> Cofactor Pool | cytosol | - | - | -
rxn18910_c: Sodium Pump | 2 K+ [extracellular] + H2O [extracellular] + ATP [cytosol] + 3 Na+ [extracellular] <-> ADP [cytosol] + Phosphate [cytosol] + H+ [cytosol] + 2 K+ [cytosol] + 3 Na+ [cytosol] | several | 3.6.3.9, 7.2.2.l | - | -
rxn34705_c: Acetyl-Coa Carboxylase (Biotin-Dependent) | Carboxybiotin-carboxyl-carrier protein + Acetyl-CoA <-> Holo-[carboxylase] + Malonyl-CoA | cytosol | 6.4.1.2 | ngk:NGK_0384 or ngk:NGK_0989 | -
rxn34708_c: biotin carboxylase | ATP + H2CO3 + Holo-[carboxylase] <-> ADP + Phosphate + H+ + Carboxybiotin-carboxyl-carrier protein | cytosol | 6.3.4.14 | ngk:NGK_0056 | -
rxn08231_c: cardiolipin synthase (periplasmic, n-C18:0) | 2 Phosphatidylglycerol dioctadecanoyl <-> cardiolipin tetraoctadecanoyl + Glycerol | cytosol | - | - | -
rxn08224_c: cardiolipin hydrolase (periplasm, n-C18:0) | cardiolipin tetraoctadecanoyl + H2O <-> 1,2-dioctadecanoyl-sn-glycerol 3-phosphate + Phosphatidylglycerol dioctadecanoyl | cytosol | - | - | -